Transport, periplasmatic in Escherichia coli P0302293 8 (part 4 of 6)
Subsystem of AGORA2 Escherichia coli P0302293 8, a genome-scale metabolic model of Escherichia coli P0302293 8, version 2.01. It holds 1146 reactions.

reaction | equation | compartment | EC | gene rule | PMID
Glycyl-L-asparagine diffusion extracellular to periplasm | Glycyl-L-asparagine [extracellular space] <=> Glycyl-L-asparagine [periplasm] | several | - | - | -
Glycyl-L-asparagine transport via ABC system, periplasmatic | ATP [cytosol] + Glycyl-L-asparagine [periplasm] + Water [cytosol] => ADP [cytosol] + Glycyl-L-asparagine [cytosol] + proton [cytosol] + hydrogenphosphate [cytosol] | several | - | - | -
Glycyl-L-aspartate diffusion extracellular to periplasm | Glycyl-L-aspartate [extracellular space] <=> Glycyl-L-aspartate [periplasm] | several | - | - | -
Glycyl-L-aspartate transport via ABC system, periplasmatic | ATP [cytosol] + Glycyl-L-aspartate [periplasm] + Water [cytosol] => ADP [cytosol] + Glycyl-L-aspartate [cytosol] + proton [cytosol] + hydrogenphosphate [cytosol] | several | - | - | -
glycine betaine diffusion extracellular to periplasm | glycine betaine [extracellular space] <=> glycine betaine [periplasm] | several | - | - | -
Glycine betaine transport via ABC system, periplasmatic | ATP [cytosol] + glycine betaine [periplasm] + Water [cytosol] => ADP [cytosol] + glycine betaine [cytosol] + proton [cytosol] + hydrogenphosphate [cytosol] | several | - | - | -
Glycine betaine transport via proton symport, reversible, periplasmatic | glycine betaine [periplasm] + proton [periplasm] <=> glycine betaine [cytosol] + proton [cytosol] | several | - | - | -
Glycerol 3-phosphate diffusion extracellular to periplasm | Glycerol 3-phosphate [extracellular space] <=> Glycerol 3-phosphate [periplasm] | several | - | - | -
sn-Glycerol 3-phosphate transport via ABC system, periplasmatic | ATP [cytosol] + Glycerol 3-phosphate [periplasm] + Water [cytosol] => ADP [cytosol] + Glycerol 3-phosphate [cytosol] + proton [cytosol] + hydrogenphosphate [cytosol] | several | 3.6.3.20 | - | -
glycerol-3-phosphate transport in via proton symport irreversible, periplasmatic | Glycerol 3-phosphate [periplasm] + proton [periplasm] => Glycerol 3-phosphate [cytosol] + proton [cytosol] | several | - | - | -
glycolate diffusion extracellular to periplasm | glycolate [extracellular space] <=> glycolate [periplasm] | several | - | - | -
glycolate transport via proton symport, reversible, periplasmatic | glycolate [periplasm] + proton [periplasm] <=> glycolate [cytosol] + proton [cytosol] | several | - | - | -
Gly-Cys diffusion extracellular to periplasm | Gly-Cys [extracellular space] <=> Gly-Cys [periplasm] | several | - | - | -
Gly-Cys ABC transporter, periplasmatic | ATP [cytosol] + Gly-Cys [periplasm] + Water [cytosol] => ADP [cytosol] + Gly-Cys [cytosol] + proton [cytosol] + hydrogenphosphate [cytosol] | several | - | - | -
Glycerol diffusion extracellular to periplasm | Glycerol [extracellular space] <=> Glycerol [periplasm] | several | - | - | -
Glycerol Transport via Channel, periplasmatic | Glycerol [cytosol] <=> Glycerol [periplasm] | several | - | - | -
Glycyl-L-glutamine diffusion extracellular to periplasm | Glycyl-L-glutamine [extracellular space] <=> Glycyl-L-glutamine [periplasm] | several | - | - | -
Glycyl-L-glutamine transport via ABC system, periplasmatic | ATP [cytosol] + Glycyl-L-glutamine [periplasm] + Water [cytosol] => ADP [cytosol] + Glycyl-L-glutamine [cytosol] + proton [cytosol] + hydrogenphosphate [cytosol] | several | - | - | -
Glycyl-L-glutamate diffusion extracellular to periplasm | Glycyl-L-glutamate [extracellular space] <=> Glycyl-L-glutamate [periplasm] | several | - | - | -
Glycyl-L-glutamate transport via ABC system, periplasmatic | ATP [cytosol] + Glycyl-L-glutamate [periplasm] + Water [cytosol] => ADP [cytosol] + Glycyl-L-glutamate [cytosol] + proton [cytosol] + hydrogenphosphate [cytosol] | several | - | - | -
Glycylleucine diffusion extracellular to periplasm | Glycylleucine [extracellular space] <=> Glycylleucine [periplasm] | several | - | - | -
Transport of Glycylleucine by the Apical Pept1 Amino Acid Transporters, periplasmatic | Glycylleucine [periplasm] + proton [periplasm] => Glycylleucine [cytosol] + proton [cytosol] | several | - | - | -
Glycyl-L-methionine diffusion extracellular to periplasm | Glycyl-L-methionine [extracellular space] <=> Glycyl-L-methionine [periplasm] | several | - | - | -
Glycyl-L-methionine transport via ABC system, periplasmatic | ATP [cytosol] + Glycyl-L-methionine [periplasm] + Water [cytosol] => ADP [cytosol] + Glycyl-L-methionine [cytosol] + proton [cytosol] + hydrogenphosphate [cytosol] | several | - | - | -
Glycylphenylalanine diffusion extracellular to periplasm | Glycylphenylalanine [extracellular space] <=> Glycylphenylalanine [periplasm] | several | - | - | -
Glycyl-L-phenylalanine transport via ABC system, periplasmatic | ATP [cytosol] + Glycylphenylalanine [periplasm] + Water [cytosol] => ADP [cytosol] + Glycylphenylalanine [cytosol] + proton [cytosol] + hydrogenphosphate [cytosol] | several | - | - | -
Glycylproline diffusion extracellular to periplasm | Glycylproline [extracellular space] <=> Glycylproline [periplasm] | several | - | - | -
Glycyl-L-proline transport via ABC system, periplasmatic | ATP [cytosol] + Glycylproline [periplasm] + Water [cytosol] => ADP [cytosol] + Glycylproline [cytosol] + proton [cytosol] + hydrogenphosphate [cytosol] | several | - | - | -
Glycyl-L-tyrosine diffusion extracellular to periplasm | Glycyl-L-tyrosine [extracellular space] <=> Glycyl-L-tyrosine [periplasm] | several | - | - | -
Glycyl-L-tyrosine transport via ABC system, periplasmatic | ATP [cytosol] + Glycyl-L-tyrosine [periplasm] + Water [cytosol] => ADP [cytosol] + Glycyl-L-tyrosine [cytosol] + proton [cytosol] + hydrogenphosphate [cytosol] | several | - | - | -
Glycine diffusion extracellular to periplasm | Glycine [extracellular space] <=> Glycine [periplasm] | several | - | - | -
Glycine Reversible Transport via Proton Symport, periplasmatic | Glycine [periplasm] + proton [periplasm] <=> Glycine [cytosol] + proton [cytosol] | several | - | - | -
Gemfibrozil 1-O-Beta-Glucuronide diffusion extracellular to periplasm | Gemfibrozil 1-O-Beta-Glucuronide [extracellular space] <=> Gemfibrozil 1-O-Beta-Glucuronide [periplasm] | several | - | - | -
Glucuronate transport in via proton symport Gemfibrozil 1-O-Beta-Glucuronide, periplasmatic | Gemfibrozil 1-O-Beta-Glucuronide [periplasm] + proton [periplasm] => Gemfibrozil 1-O-Beta-Glucuronide [cytosol] + proton [cytosol] | several | - | - | -
M3 Glucuronide diffusion extracellular to periplasm | M3 Glucuronide [extracellular space] <=> M3 Glucuronide [periplasm] | several | - | - | -
Glucuronate transport in via proton symport M3 Glucuronide, periplasmatic | M3 Glucuronide [periplasm] + proton [periplasm] => M3 Glucuronide [cytosol] + proton [cytosol] | several | - | - | -
beta-glucuronidase reaction product export Gemfibrozil M3 (Benzoic Acid Metabolite), periplasmatic | Gemfibrozil M3 (Benzoic Acid Metabolite) [cytosol] => Gemfibrozil M3 (Benzoic Acid Metabolite) [periplasm] | several | - | - | -
Gemfibrozil M3 (Benzoic Acid Metabolite) diffusion extracellular to periplasm | Gemfibrozil M3 (Benzoic Acid Metabolite) [extracellular space] <=> Gemfibrozil M3 (Benzoic Acid Metabolite) [periplasm] | several | - | - | -
M2 Glucuronide diffusion extracellular to periplasm | M2 Glucuronide [extracellular space] <=> M2 Glucuronide [periplasm] | several | - | - | -
Glucuronate transport in via proton symport M2 Glucuronide, periplasmatic | M2 Glucuronide [periplasm] + proton [periplasm] => M2 Glucuronide [cytosol] + proton [cytosol] | several | - | - | -
beta-glucuronidase reaction product export Gemfibrozil M2 (Benzyl Alcohol Metabolite), periplasmatic | Gemfibrozil M2 (Benzyl Alcohol Metabolite) [cytosol] => Gemfibrozil M2 (Benzyl Alcohol Metabolite) [periplasm] | several | - | - | -
Gemfibrozil M2 (Benzyl Alcohol Metabolite) diffusion extracellular to periplasm | Gemfibrozil M2 (Benzyl Alcohol Metabolite) [extracellular space] <=> Gemfibrozil M2 (Benzyl Alcohol Metabolite) [periplasm] | several | - | - | -
M1 Glucuronide diffusion extracellular to periplasm | M1 Glucuronide [extracellular space] <=> M1 Glucuronide [periplasm] | several | - | - | -
Glucuronate transport in via proton symport M1 Glucuronide, periplasmatic | M1 Glucuronide [periplasm] + proton [periplasm] => M1 Glucuronide [cytosol] + proton [cytosol] | several | - | - | -
beta-glucuronidase reaction product export Gemfibrozil M1 (4-Ring Hydroxylated Metabolite), periplasmatic | Gemfibrozil M1 (4-Ring Hydroxylated Metabolite) [cytosol] => Gemfibrozil M1 (4-Ring Hydroxylated Metabolite) [periplasm] | several | - | - | -
Gemfibrozil M1 (4-Ring Hydroxylated Metabolite) diffusion extracellular to periplasm | Gemfibrozil M1 (4-Ring Hydroxylated Metabolite) [extracellular space] <=> Gemfibrozil M1 (4-Ring Hydroxylated Metabolite) [periplasm] | several | - | - | -
beta-glucuronidase reaction product export Gemfibrozil, periplasmatic | Gemfibrozil [cytosol] => Gemfibrozil [periplasm] | several | - | - | -
Gemfibrozil diffusion extracellular to periplasm | Gemfibrozil [extracellular space] <=> Gemfibrozil [periplasm] | several | - | - | -
Guanosine diffusion extracellular to periplasm | Guanosine [extracellular space] <=> Guanosine [periplasm] | several | - | - | -
Guanosine Transport in via Proton Symport Reversible, periplasmatic | Guanosine [periplasm] + proton [periplasm] <=> Guanosine [cytosol] + proton [cytosol] | several | - | - | -
glucuronide-thiomethyl-acetaminophen conjugate diffusion extracellular to periplasm | glucuronide-thiomethyl-acetaminophen conjugate [extracellular space] <=> glucuronide-thiomethyl-acetaminophen conjugate [periplasm] | several | - | - | -
Glucuronate transport in via proton symport glucuronide-thiomethyl-acetaminophen conjugate, periplasmatic | glucuronide-thiomethyl-acetaminophen conjugate [periplasm] + proton [periplasm] => glucuronide-thiomethyl-acetaminophen conjugate [cytosol] + proton [cytosol] | several | - | - | -
Water diffusion extracellular to periplasm | Water [extracellular space] <=> Water [periplasm] | several | - | - | -
H2O Transport via Diffusion, periplasmatic | Water [periplasm] <=> Water [cytosol] | several | - | - | -
hydrogen transport, periplasmatic | Hydrogen [cytosol] <=> Hydrogen [periplasm] | several | - | - | -
Hydrogen diffusion extracellular to periplasm | Hydrogen [extracellular space] <=> Hydrogen [periplasm] | several | - | - | -
Hexadecanoate (n-C16:0) diffusion extracellular to periplasm | Hexadecanoate (n-C16:0) [extracellular space] <=> Hexadecanoate (n-C16:0) [periplasm] | several | - | - | -
Hexadecanoate transport via proton symport, periplasmatic | proton [periplasm] + Hexadecanoate (n-C16:0) [periplasm] => proton [cytosol] + Hexadecanoate (n-C16:0) [cytosol] | several | - | - | -
hexanesulfonate diffusion extracellular to periplasm | hexanesulfonate [extracellular space] <=> hexanesulfonate [periplasm] | several | - | - | -
hexanesulfonate transport via ABC system, periplasmatic | ATP [cytosol] + Water [cytosol] + hexanesulfonate [periplasm] => ADP [cytosol] + proton [cytosol] + hexanesulfonate [cytosol] + hydrogenphosphate [cytosol] | several | - | - | -
Mercury (Hg+2) ABC transporter, periplasmatic | ATP [cytosol] + Water [cytosol] + Hg2+ [cytosol] => ADP [cytosol] + proton [cytosol] + Hg2+ [periplasm] + hydrogenphosphate [cytosol] | several | - | - | -
Hg2+ diffusion extracellular to periplasm | Hg2+ [extracellular space] <=> Hg2+ [periplasm] | several | - | - | -
L-histidine diffusion extracellular to periplasm | L-histidine [extracellular space] <=> L-histidine [periplasm] | several | - | - | -
Transport of L-Histidine by Y+ Transporter, periplasmatic | L-histidine [cytosol] <=> L-histidine [periplasm] | several | - | - | -
L-histidine transport via ABC system, periplasmatic | ATP [cytosol] + Water [cytosol] + L-histidine [periplasm] => ADP [cytosol] + proton [cytosol] + L-histidine [cytosol] + hydrogenphosphate [cytosol] | several | 3.6.3.21 | - | -
L histidine transport in via proton symport, periplasmatic | proton [periplasm] + L-histidine [periplasm] => proton [cytosol] + L-histidine [cytosol] | several | - | - | -
Hesperetin 3,7-Diglucuronide diffusion extracellular to periplasm | Hesperetin 3,7-Diglucuronide [extracellular space] <=> Hesperetin 3,7-Diglucuronide [periplasm] | several | - | - | -
Glucuronate transport in via proton symport Hesperetin 3 7-Diglucuronide, periplasmatic | proton [periplasm] + Hesperetin 3,7-Diglucuronide [periplasm] => proton [cytosol] + Hesperetin 3,7-Diglucuronide [cytosol] | several | - | - | -
Hesperetin 3-O-Glucuronide 7-Sulfate diffusion extracellular to periplasm | Hesperetin 3-O-Glucuronide 7-Sulfate [extracellular space] <=> Hesperetin 3-O-Glucuronide 7-Sulfate [periplasm] | several | - | - | -
Glucuronate transport in via proton symport Hesperetin 3-O-Glucuronide 7-Sulfate, periplasmatic | proton [periplasm] + Hesperetin 3-O-Glucuronide 7-Sulfate [periplasm] => proton [cytosol] + Hesperetin 3-O-Glucuronide 7-Sulfate [cytosol] | several | - | - | -
Hesperetin 3-O-Glucuronide (Aglycone Of Hesperidin) diffusion extracellular to periplasm | Hesperetin 3-O-Glucuronide (Aglycone Of Hesperidin) [extracellular space] <=> Hesperetin 3-O-Glucuronide (Aglycone Of Hesperidin) [periplasm] | several | - | - | -
Glucuronate transport in via proton symport Hesperetin 3-O-Glucuronide (Aglycone Of Hesperidin), periplasmatic | proton [periplasm] + Hesperetin 3-O-Glucuronide (Aglycone Of Hesperidin) [periplasm] => proton [cytosol] + Hesperetin 3-O-Glucuronide (Aglycone Of Hesperidin) [cytosol] | several | - | - | -
beta-glucuronidase reaction product export Hesperetin 3-O-Glucuronide (Aglycone Of Hesperidin), periplasmatic | Hesperetin 3-O-Glucuronide (Aglycone Of Hesperidin) [cytosol] => Hesperetin 3-O-Glucuronide (Aglycone Of Hesperidin) [periplasm] | several | - | - | -
beta-glucuronidase reaction product export Hesperetin 3-O-Sulfate, periplasmatic | Hesperetin 3-O-Sulfate [cytosol] => Hesperetin 3-O-Sulfate [periplasm] | several | - | - | -
Hesperetin 3-O-Sulfate diffusion extracellular to periplasm | Hesperetin 3-O-Sulfate [extracellular space] <=> Hesperetin 3-O-Sulfate [periplasm] | several | - | - | -
Hesperetin 7-O-Glucuronide 3-Sulfate diffusion extracellular to periplasm | Hesperetin 7-O-Glucuronide 3-Sulfate [extracellular space] <=> Hesperetin 7-O-Glucuronide 3-Sulfate [periplasm] | several | - | - | -
Glucuronate transport in via proton symport Hesperetin 7-O-Glucuronide 3-Sulfate, periplasmatic | proton [periplasm] + Hesperetin 7-O-Glucuronide 3-Sulfate [periplasm] => proton [cytosol] + Hesperetin 7-O-Glucuronide 3-Sulfate [cytosol] | several | - | - | -
Hesperetin 7-O-Glucuronide (Aglycone Of Hesperidin) diffusion extracellular to periplasm | Hesperetin 7-O-Glucuronide (Aglycone Of Hesperidin) [extracellular space] <=> Hesperetin 7-O-Glucuronide (Aglycone Of Hesperidin) [periplasm] | several | - | - | -
Glucuronate transport in via proton symport Hesperetin 7-O-Glucuronide (Aglycone Of Hesperidin), periplasmatic | proton [periplasm] + Hesperetin 7-O-Glucuronide (Aglycone Of Hesperidin) [periplasm] => proton [cytosol] + Hesperetin 7-O-Glucuronide (Aglycone Of Hesperidin) [cytosol] | several | - | - | -
beta-glucuronidase reaction product export Hesperetin 7-O-Glucuronide (Aglycone Of Hesperidin), periplasmatic | Hesperetin 7-O-Glucuronide (Aglycone Of Hesperidin) [cytosol] => Hesperetin 7-O-Glucuronide (Aglycone Of Hesperidin) [periplasm] | several | - | - | -
beta-glucuronidase reaction product export Hesperetin 7-O-Sulfate, periplasmatic | Hesperetin 7-O-Sulfate [cytosol] => Hesperetin 7-O-Sulfate [periplasm] | several | - | - | -
Hesperetin 7-O-Sulfate diffusion extracellular to periplasm | Hesperetin 7-O-Sulfate [extracellular space] <=> Hesperetin 7-O-Sulfate [periplasm] | several | - | - | -
beta-glucuronidase reaction product export Hesperetin, periplasmatic | Hesperetin [cytosol] => Hesperetin [periplasm] | several | - | - | -
Hesperetin diffusion extracellular to periplasm | Hesperetin [extracellular space] <=> Hesperetin [periplasm] | several | - | - | -
Hypoxanthine diffusion extracellular to periplasm | Hypoxanthine [extracellular space] <=> Hypoxanthine [periplasm] | several | - | - | -
Hypoxanthine transport irreversible, periplasmatic | Hypoxanthine [periplasm] => Hypoxanthine [cytosol] | several | - | - | -
proton diffusion extracellular to periplasm | proton [extracellular space] <=> proton [periplasm] | several | - | - | -
ibuprofen acyl glucuronide diffusion extracellular to periplasm | ibuprofen acyl glucuronide [extracellular space] <=> ibuprofen acyl glucuronide [periplasm] | several | - | - | -
Glucuronate transport in via proton symport ibuprofen acyl glucuronide, periplasmatic | proton [periplasm] + ibuprofen acyl glucuronide [periplasm] => proton [cytosol] + ibuprofen acyl glucuronide [cytosol] | several | - | - | -
beta-glucuronidase reaction product export ibuprofen-S, periplasmatic | ibuprofen-S [cytosol] => ibuprofen-S [periplasm] | several | - | - | -
ibuprofen-S diffusion extracellular to periplasm | ibuprofen-S [extracellular space] <=> ibuprofen-S [periplasm] | several | - | - | -
L-Idonate diffusion extracellular to periplasm | L-Idonate [extracellular space] <=> L-Idonate [periplasm] | several | - | - | -
L-idonate transport via proton symport, reversible, periplasmatic | proton [periplasm] + L-Idonate [periplasm] <=> proton [cytosol] + L-Idonate [cytosol] | several | 3.6.3 | - | -
L-isoleucine diffusion extracellular to periplasm | L-isoleucine [extracellular space] <=> L-isoleucine [periplasm] | several | - | - | -
L-isoleucine transport via ABC system, periplasmatic | ATP [cytosol] + Water [cytosol] + L-isoleucine [periplasm] => ADP [cytosol] + proton [cytosol] + L-isoleucine [cytosol] + hydrogenphosphate [cytosol] | several | - | - | -
L-isoleucine reversible transport via proton symport, periplasmatic | proton [periplasm] + L-isoleucine [periplasm] <=> proton [cytosol] + L-isoleucine [cytosol] | several | - | - | -
Indomethacin Glucuronide diffusion extracellular to periplasm | Indomethacin Glucuronide [extracellular space] <=> Indomethacin Glucuronide [periplasm] | several | - | - | -
Glucuronate transport in via proton symport Indomethacin Glucuronide, periplasmatic | proton [periplasm] + Indomethacin Glucuronide [periplasm] => proton [cytosol] + Indomethacin Glucuronide [cytosol] | several | - | - | -
beta-glucuronidase reaction product export Indomethacin, periplasmatic | Indomethacin [cytosol] => Indomethacin [periplasm] | several | - | - | -
Indomethacin diffusion extracellular to periplasm | Indomethacin [extracellular space] <=> Indomethacin [periplasm] | several | - | - | -
indole-3-acetate diffusion extracellular to periplasm | indole-3-acetate [extracellular space] <=> indole-3-acetate [periplasm] | several | - | - | -
Indole-3-acetate transport in via proton symport reversible, periplasmatic | proton [periplasm] + indole-3-acetate [periplasm] <=> proton [cytosol] + indole-3-acetate [cytosol] | several | - | - | -
Indole diffusion extracellular to periplasm | Indole [extracellular space] <=> Indole [periplasm] | several | - | - | -
Indole transport via proton symport, reversible, periplasmatic | proton [periplasm] + Indole [periplasm] <=> proton [cytosol] + Indole [cytosol] | several | - | - | -
Inosine diffusion extracellular to periplasm | Inosine [extracellular space] <=> Inosine [periplasm] | several | - | - | -
Inosine Transport in via Proton Symport, Reversible, periplasmatic | proton [periplasm] + Inosine [periplasm] <=> proton [cytosol] + Inosine [cytosol] | several | - | - | -
Indanyl Glucuronide M1 diffusion extracellular to periplasm | Indanyl Glucuronide M1 [extracellular space] <=> Indanyl Glucuronide M1 [periplasm] | several | - | - | -
Glucuronate transport in via proton symport Indanyl Glucuronide M1, periplasmatic | proton [periplasm] + Indanyl Glucuronide M1 [periplasm] => proton [cytosol] + Indanyl Glucuronide M1 [cytosol] | several | - | - | -
beta-glucuronidase reaction product export Indinavir, periplasmatic | Indinavir [cytosol] => Indinavir [periplasm] | several | - | - | -
Indinavir diffusion extracellular to periplasm | Indinavir [extracellular space] <=> Indinavir [periplasm] | several | - | - | -
Isethionic acid diffusion extracellular to periplasm | Isethionic acid [extracellular space] <=> Isethionic acid [periplasm] | several | - | - | -
isethionate transport via ABC system, periplasmatic | ATP [cytosol] + Water [cytosol] + Isethionic acid [periplasm] => ADP [cytosol] + proton [cytosol] + Isethionic acid [cytosol] + hydrogenphosphate [cytosol] | several | - | - | -
Isoniazid diffusion extracellular to periplasm | Isoniazid [extracellular space] <=> Isoniazid [periplasm] | several | - | - | -
Isoniazid permease, periplasmatic | Isoniazid [periplasm] <=> Isoniazid [cytosol] | several | - | - | -
Isosorbide 5-Mononitrate 2-Beta-D-Glucuronide diffusion extracellular to periplasm | Isosorbide 5-Mononitrate 2-Beta-D-Glucuronide [extracellular space] <=> Isosorbide 5-Mononitrate 2-Beta-D-Glucuronide [periplasm] | several | - | - | -
Glucuronate transport in via proton symport Isosorbide 5-Mononitrate 2-Beta-D-Glucuronide, periplasmatic | proton [periplasm] + Isosorbide 5-Mononitrate 2-Beta-D-Glucuronide [periplasm] => proton [cytosol] + Isosorbide 5-Mononitrate 2-Beta-D-Glucuronide [cytosol] | several | - | - | -
beta-glucuronidase reaction product export Isosorbide 5-Mononitrate, periplasmatic | Isosorbide 5-Mononitrate [cytosol] => Isosorbide 5-Mononitrate [periplasm] | several | - | - | -
Isosorbide 5-Mononitrate  diffusion extracellular to periplasm | Isosorbide 5-Mononitrate [extracellular space] <=> Isosorbide 5-Mononitrate [periplasm] | several | - | - | -
Ketoprofen Glucuronide diffusion extracellular to periplasm | Ketoprofen Glucuronide [extracellular space] <=> Ketoprofen Glucuronide [periplasm] | several | - | - | -
Glucuronate transport in via proton symport Ketoprofen Glucuronide, periplasmatic | proton [periplasm] + Ketoprofen Glucuronide [periplasm] => proton [cytosol] + Ketoprofen Glucuronide [cytosol] | several | - | - | -
beta-glucuronidase reaction product export Ketoprofen (2-(3-Benzoylphenyl)Propionic Acid), periplasmatic | Ketoprofen (2-(3-Benzoylphenyl)Propionic Acid) [cytosol] => Ketoprofen (2-(3-Benzoylphenyl)Propionic Acid) [periplasm] | several | - | - | -
Ketoprofen (2-(3-Benzoylphenyl)Propionic Acid) diffusion extracellular to periplasm | Ketoprofen (2-(3-Benzoylphenyl)Propionic Acid) [extracellular space] <=> Ketoprofen (2-(3-Benzoylphenyl)Propionic Acid) [periplasm] | several | - | - | -
potassium diffusion extracellular to periplasm | potassium [extracellular space] <=> potassium [periplasm] | several | - | - | -
potassium transport via uniport reversible (facilitated diffusion), periplasmatic | potassium [periplasm] <=> potassium [cytosol] | several | - | - | -
potassium proton antiporter irreversible, periplasmatic | proton [periplasm] + potassium [cytosol] => proton [cytosol] + potassium [periplasm] | several | - | - | -
Lactulose diffusion extracellular to periplasm | Lactulose [extracellular space] <=> Lactulose [periplasm] | several | - | - | -
Lactulose transport via proton symport, periplasmatic | proton [periplasm] + Lactulose [periplasm] <=> proton [cytosol] + Lactulose [cytosol] | several | - | - | -
D-lactate diffusion extracellular to periplasm | D-lactate [extracellular space] <=> D-lactate [periplasm] | several | - | - | -
D-Lactate Transport via Proton Symport, periplasmatic | proton [periplasm] + D-lactate [periplasm] <=> proton [cytosol] + D-lactate [cytosol] | several | - | - | -
L-lactate diffusion extracellular to periplasm | L-lactate [extracellular space] <=> L-lactate [periplasm] | several | - | - | -
L-Lactate Reversible Transport via Proton Symport, periplasmatic | proton [periplasm] + L-lactate [periplasm] <=> proton [cytosol] + L-lactate [cytosol] | several | - | - | -
Lactose diffusion extracellular to periplasm | Lactose [extracellular space] <=> Lactose [periplasm] | several | - | - | -
lactose transport via ABC system (import), periplasmatic | ATP [cytosol] + Water [cytosol] + Lactose [periplasm] => ADP [cytosol] + proton [cytosol] + Lactose [cytosol] + hydrogenphosphate [cytosol] | several | - | - | -
Lactose transport via proton symport, periplasmatic | proton [periplasm] + Lactose [periplasm] <=> proton [cytosol] + Lactose [cytosol] | several | - | - | -
L-cysteate(1-) diffusion extracellular to periplasm | L-cysteate(1-) [extracellular space] <=> L-cysteate(1-) [periplasm] | several | - | - | -
L-cysteate transport via ABC system, periplasmatic | L-cysteate(1-) [periplasm] + ATP [cytosol] + Water [cytosol] => L-cysteate(1-) [cytosol] + ADP [cytosol] + proton [cytosol] + hydrogenphosphate [cytosol] | several | - | - | -
L-leucine diffusion extracellular to periplasm | L-leucine [extracellular space] <=> L-leucine [periplasm] | several | - | - | -
L-leucine transport via ABC system, periplasmatic | ATP [cytosol] + Water [cytosol] + L-leucine [periplasm] => ADP [cytosol] + proton [cytosol] + L-leucine [cytosol] + hydrogenphosphate [cytosol] | several | - | - | -
L-leucine reversible transport via proton symport, periplasmatic | proton [periplasm] + L-leucine [periplasm] <=> proton [cytosol] + L-leucine [cytosol] | several | - | - | -
beta-glucuronidase reaction product export Losartan-E3174/ losartan-M6, periplasmatic | Losartan-E3174/ losartan-M6 [cytosol] => Losartan-E3174/ losartan-M6 [periplasm] | several | - | - | -
Losartan-E3174/ losartan-M6 diffusion extracellular to periplasm | Losartan-E3174/ losartan-M6 [extracellular space] <=> Losartan-E3174/ losartan-M6 [periplasm] | several | - | - | -
Losartan-N1-glucuronide diffusion extracellular to periplasm | Losartan-N1-glucuronide [extracellular space] <=> Losartan-N1-glucuronide [periplasm] | several | - | - | -
Glucuronate transport in via proton symport Losartan-N1-glucuronide, periplasmatic | proton [periplasm] + Losartan-N1-glucuronide [periplasm] => proton [cytosol] + Losartan-N1-glucuronide [cytosol] | several | - | - | -
Losartan-M4 (glucuronide derivative) diffusion extracellular to periplasm | Losartan-M4 (glucuronide derivative) [extracellular space] <=> Losartan-M4 (glucuronide derivative) [periplasm] | several | - | - | -
Glucuronate transport in via proton symport Losartan-M4 (glucuronide derivative), periplasmatic | proton [periplasm] + Losartan-M4 (glucuronide derivative) [periplasm] => proton [cytosol] + Losartan-M4 (glucuronide derivative) [cytosol] | several | - | - | -
Losartan-N2-glucuronide / Losartan-M7 diffusion extracellular to periplasm | Losartan-N2-glucuronide / Losartan-M7 [extracellular space] <=> Losartan-N2-glucuronide / Losartan-M7 [periplasm] | several | - | - | -
Glucuronate transport in via proton symport Losartan-N2-glucuronide / Losartan-M7, periplasmatic | proton [periplasm] + Losartan-N2-glucuronide / Losartan-M7 [periplasm] => proton [cytosol] + Losartan-N2-glucuronide / Losartan-M7 [cytosol] | several | - | - | -
beta-glucuronidase reaction product export Losartan, periplasmatic | Losartan [cytosol] => Losartan [periplasm] | several | - | - | -
Losartan diffusion extracellular to periplasm | Losartan [extracellular space] <=> Losartan [periplasm] | several | - | - | -
Maltohexaose diffusion extracellular to periplasm | Maltohexaose [extracellular space] <=> Maltohexaose [periplasm] | several | - | - | -
maltohexaose transport via ABC system, periplasmatic | ATP [cytosol] + Water [cytosol] + Maltohexaose [periplasm] => ADP [cytosol] + proton [cytosol] + Maltohexaose [cytosol] + hydrogenphosphate [cytosol] | several | - | - | -
maltotriose diffusion extracellular to periplasm | maltotriose [extracellular space] <=> maltotriose [periplasm] | several | - | - | -
Maltotriose transport via ABC system, periplasmatic | ATP [cytosol] + Water [cytosol] + maltotriose [periplasm] => ADP [cytosol] + proton [cytosol] + maltotriose [cytosol] + hydrogenphosphate [cytosol] | several | 3.6.3 | - | -
Maltose diffusion extracellular to periplasm | Maltose [extracellular space] <=> Maltose [periplasm] | several | - | - | -
maltose transport via ABC system, periplasmatic | ATP [cytosol] + Water [cytosol] + Maltose [periplasm] => ADP [cytosol] + proton [cytosol] + Maltose [cytosol] + hydrogenphosphate [cytosol] | several | 3.6.3.19 | - | -
maltose transport via PEP:Pyr PTS, periplasmatic | Maltose [periplasm] + Phosphoenolpyruvate [cytosol] => Maltose 6-phosphate [cytosol] + Pyruvate [cytosol] | several | - | - | -
(S)-malate(2-) diffusion extracellular to periplasm | L-malate [extracellular space] <=> L-malate [periplasm] | several | - | - | -
Malate transport via proton symport (2 H), periplasmatic | 2 proton [periplasm] + L-malate [periplasm] => 2 proton [cytosol] + L-malate [cytosol] | several | - | - | -
D-Mannose 6-phosphate diffusion extracellular to periplasm | D-Mannose 6-phosphate [extracellular space] <=> D-Mannose 6-phosphate [periplasm] | several | - | - | -
Mannose-6-phosphate transport via phosphate antiport, periplasmatic | D-Mannose 6-phosphate [periplasm] + 2 hydrogenphosphate [cytosol] => D-Mannose 6-phosphate [cytosol] + 2 hydrogenphosphate [periplasm] | several | - | - | -
mannotriose (beta-1,4) diffusion extracellular to periplasm | mannotriose (beta-1,4) [extracellular space] <=> mannotriose (beta-1,4) [periplasm] | several | - | - | -
mannotriose transport via ABC transporter, periplasmatic | ATP [cytosol] + Water [cytosol] + mannotriose (beta-1,4) [periplasm] => ADP [cytosol] + proton [cytosol] + mannotriose (beta-1,4) [cytosol] + hydrogenphosphate [cytosol] | several | - | - | -
D-Mannose diffusion extracellular to periplasm | D-Mannose [extracellular space] <=> D-Mannose [periplasm] | several | - | - | -
mannose transport via ABC transporter, periplasmatic | ATP [cytosol] + Water [cytosol] + D-Mannose [periplasm] => ADP [cytosol] + proton [cytosol] + D-Mannose [cytosol] + hydrogenphosphate [cytosol] | several | - | - | -
D-mannose transport via PEP:Pyr PTS, periplasmatic | D-Mannose [periplasm] + Phosphoenolpyruvate [cytosol] => D-Mannose 6-phosphate [cytosol] + Pyruvate [cytosol] | several | - | - | -
Midazolam-Glucuronide diffusion extracellular to periplasm | Midazolam-Glucuronide [extracellular space] <=> Midazolam-Glucuronide [periplasm] | several | - | - | -
Glucuronate transport in via proton symport Midazolam-glucuronide, periplasmatic | proton [periplasm] + Midazolam-Glucuronide [periplasm] => proton [cytosol] + Midazolam-Glucuronide [cytosol] | several | - | - | -
Midazolam Glucuronide diffusion extracellular to periplasm | Midazolam Glucuronide [extracellular space] <=> Midazolam Glucuronide [periplasm] | several | - | - | -
Glucuronate transport in via proton symport Midazolam Glucuronide, periplasmatic | proton [periplasm] + Midazolam Glucuronide [periplasm] => proton [cytosol] + Midazolam Glucuronide [cytosol] | several | - | - | -
beta-glucuronidase reaction product export Midazolam, periplasmatic | Midazolam [cytosol] => Midazolam [periplasm] | several | - | - | -
Midazolam diffusion extracellular to periplasm | Midazolam [extracellular space] <=> Midazolam [periplasm] | several | - | - | -
Melibiose diffusion extracellular to periplasm | Melibiose [extracellular space] <=> Melibiose [periplasm] | several | - | - | -
Melibiose transport in via symport, reversible, periplasmatic | proton [periplasm] + Melibiose [periplasm] <=> proton [cytosol] + Melibiose [cytosol] | several | - | - | -
methanol diffusion extracellular to periplasm | methanol [extracellular space] <=> methanol [periplasm] | several | - | - | -
Methanol Diffusion, periplasmatic | methanol [periplasm] <=> methanol [cytosol] | several | - | - | -
L-methionyl-L-alanine diffusion extracellular to periplasm | L-methionyl-L-alanine [extracellular space] <=> L-methionyl-L-alanine [periplasm] | several | - | - | -
L-methionyl-L-alanine transport via ABC system, periplasmatic | ATP [cytosol] + Water [cytosol] + L-methionyl-L-alanine [periplasm] => ADP [cytosol] + proton [cytosol] + L-methionyl-L-alanine [cytosol] + hydrogenphosphate [cytosol] | several | - | - | -
L-methionine-R-sulfoxide diffusion extracellular to periplasm | L-methionine-R-sulfoxide [extracellular space] <=> L-methionine-R-sulfoxide [periplasm] | several | - | - | -
L-methionine R-oxide transport via ABC system, periplasmatic | ATP [cytosol] + Water [cytosol] + L-methionine-R-sulfoxide [periplasm] => ADP [cytosol] + proton [cytosol] + L-methionine-R-sulfoxide [cytosol] + hydrogenphosphate [cytosol] | several | - | - | -
L-Methionine Sulfoxide diffusion extracellular to periplasm | L-Methionine Sulfoxide [extracellular space] <=> L-Methionine Sulfoxide [periplasm] | several | - | - | -
L-methionine S-oxide transport via ABC system, periplasmatic | ATP [cytosol] + Water [cytosol] + L-Methionine Sulfoxide [periplasm] => ADP [cytosol] + proton [cytosol] + L-Methionine Sulfoxide [cytosol] + hydrogenphosphate [cytosol] | several | - | - | -
D-Methionine diffusion extracellular to periplasm | D-Methionine [extracellular space] <=> D-Methionine [periplasm] | several | - | - | -
D-methionine transport via ABC system, periplasmatic | ATP [cytosol] + Water [cytosol] + D-Methionine [periplasm] => ADP [cytosol] + proton [cytosol] + D-Methionine [cytosol] + hydrogenphosphate [cytosol] | several | - | - | -
L-methionine diffusion extracellular to periplasm | L-methionine [extracellular space] <=> L-methionine [periplasm] | several | - | - | -
L-methionine transport via ABC system, periplasmatic | ATP [cytosol] + Water [cytosol] + L-methionine [periplasm] => ADP [cytosol] + proton [cytosol] + L-methionine [cytosol] + hydrogenphosphate [cytosol] | several | - | - | -
magnesium diffusion extracellular to periplasm | magnesium [extracellular space] <=> magnesium [periplasm] | several | - | - | -
magnesium transport via ABC system, periplasmatic | ATP [cytosol] + Water [cytosol] + magnesium [periplasm] => ADP [cytosol] + proton [cytosol] + magnesium [cytosol] + hydrogenphosphate [cytosol] | several | - | - | -
magnesium transport in/out via permease (no H+), periplasmatic | magnesium [cytosol] <=> magnesium [periplasm] | several | - | - | -
Misonidazole Glucuronide diffusion extracellular to periplasm | Misonidazole Glucuronide [extracellular space] <=> Misonidazole Glucuronide [periplasm] | several | - | - | -
Glucuronate transport in via proton symport Misonidazole Glucuronide, periplasmatic | proton [periplasm] + Misonidazole Glucuronide [periplasm] => proton [cytosol] + Misonidazole Glucuronide [cytosol] | several | - | - | -
beta-glucuronidase reaction product export Misonidazole, periplasmatic | Misonidazole [cytosol] => Misonidazole [periplasm] | several | - | - | -